# Biosynthesis of nucleotide sugars - Legionella pneumophila subsp. pneumophila LPE509
KEGG pathway lpu01250
Organism: Legionella pneumophila subsp. pneumophila LPE509 (Prokaryotes > Bacteria > other Gammaproteobacteria > Legionella)
Genes are placed on KEGG's reference pathway by orthology. The organism may not use every step.
Class: Pathway map

UDP-MurNAc biosynthesis, Fru-6P => UDP-MurNAc (module M00995, complete in this genome)
(1) D-Fructose 6-phosphate => D-Glucosamine 6-phosphate. L-Glutamine + D-Fructose 6-phosphate <=> L-Glutamate + D-Glucosamine 6-phosphate (R00768, EC 2.6.1.16). Catalysed by glutamine---fructose-6-phosphate transaminase (isomerizing): LPE509_00192.
(2) D-Glucosamine 6-phosphate => alpha-D-Glucosamine 1-phosphate. alpha-D-Glucosamine 1-phosphate <=> D-Glucosamine 6-phosphate (R02060, EC 5.4.2.10). Catalysed by phosphoglucosamine mutase: LPE509_00236.
(3) alpha-D-Glucosamine 1-phosphate => N-Acetyl-alpha-D-glucosamine 1-phosphate. Acetyl-CoA + alpha-D-Glucosamine 1-phosphate <=> CoA + N-Acetyl-alpha-D-glucosamine 1-phosphate (R05332, EC 2.3.1.157). Catalysed by bifunctional UDP-N-acetylglucosamine pyrophosphorylase / glucosamine-1-phosphate N-acetyltransferase: LPE509_00151.
(4) N-Acetyl-alpha-D-glucosamine 1-phosphate => UDP-N-acetyl-alpha-D-glucosamine. UTP + N-Acetyl-alpha-D-glucosamine 1-phosphate <=> Diphosphate + UDP-N-acetyl-alpha-D-glucosamine (R00416, EC 2.7.7.23). Catalysed by bifunctional UDP-N-acetylglucosamine pyrophosphorylase / glucosamine-1-phosphate N-acetyltransferase: LPE509_00151.
(5) UDP-N-acetyl-alpha-D-glucosamine => UDP-N-acetyl-3-(1-carboxyvinyl)-D-glucosamine. Phosphoenolpyruvate + UDP-N-acetyl-alpha-D-glucosamine <=> UDP-N-acetyl-3-(1-carboxyvinyl)-D-glucosamine + Orthophosphate (R00660, EC 2.5.1.7). Catalysed by UDP-N-acetylglucosamine 1-carboxyvinyltransferase: LPE509_02368.
(6) UDP-N-acetyl-3-(1-carboxyvinyl)-D-glucosamine => UDP-N-acetylmuramate. UDP-N-acetylmuramate + NAD+ <=> UDP-N-acetyl-3-(1-carboxyvinyl)-D-glucosamine + NADH + H+ (R03191, EC 1.3.1.98). Catalysed by UDP-N-acetylmuramate dehydrogenase: LPE509_00422. Alternatively: UDP-N-acetylmuramate + NADP+ <=> UDP-N-acetyl-3-(1-carboxyvinyl)-D-glucosamine + NADPH + H+ (R03192, EC 1.3.1.98). Catalysed by UDP-N-acetylmuramate dehydrogenase: LPE509_00422.

CMP-KDO biosynthesis, ribulose-5P => CMP-KDO (module M00063, complete in this genome)
(1) D-Ribulose 5-phosphate => D-Arabinose 5-phosphate. D-Arabinose 5-phosphate <=> D-Ribulose 5-phosphate (R01530, EC 5.3.1.13). Catalysed by arabinose-5-phosphate isomerase: LPE509_02376.
(2) D-Arabinose 5-phosphate => 3-Deoxy-D-manno-octulosonate 8-phosphate. 3-Deoxy-D-manno-octulosonate 8-phosphate + Orthophosphate <=> Phosphoenolpyruvate + D-Arabinose 5-phosphate + H2O (R03254, EC 2.5.1.55). Catalysed by 2-dehydro-3-deoxyphosphooctonate aldolase (KDO 8-P synthase): LPE509_01983.
(3) 3-Deoxy-D-manno-octulosonate 8-phosphate => 3-Deoxy-D-manno-octulosonate. 3-Deoxy-D-manno-octulosonate 8-phosphate + H2O <=> 3-Deoxy-D-manno-octulosonate + Orthophosphate (R03350, EC 3.1.3.45). Catalysed by 3-deoxy-D-manno-octulosonate 8-phosphate phosphatase (KDO 8-P phosphatase): LPE509_02377.
(4) 3-Deoxy-D-manno-octulosonate => CMP-3-deoxy-D-manno-octulosonate. CTP + 3-Deoxy-D-manno-octulosonate <=> Diphosphate + CMP-3-deoxy-D-manno-octulosonate (R03351, EC 2.7.7.38). Catalysed by 3-deoxy-manno-octulosonate cytidylyltransferase (CMP-KDO synthetase): LPE509_01270.

dTDP-L-Rha biosynthesis, Glc-1P => dTDP-L-Rha (module M00793, complete in this genome)
(1) D-Glucose 1-phosphate => dTDP-glucose. dTTP + D-Glucose 1-phosphate <=> Diphosphate + dTDP-glucose (R02328, EC 2.7.7.24). Catalysed by glucose-1-phosphate thymidylyltransferase: LPE509_02451.
(2) dTDP-glucose => dTDP-4-oxo-6-deoxy-D-glucose. dTDP-glucose <=> dTDP-4-oxo-6-deoxy-D-glucose + H2O (R06513, EC 4.2.1.46). Catalysed by dTDP-glucose 4,6-dehydratase: LPE509_02453.
(3) dTDP-4-oxo-6-deoxy-D-glucose <=> dTDP-4-dehydro-beta-L-rhamnose (R06514, EC 5.1.3.13). Catalysed by dTDP-4-dehydrorhamnose 3,5-epimerase: LPE509_02455.
(4) dTDP-4-dehydro-beta-L-rhamnose => dTDP-L-rhamnose. dTDP-L-rhamnose + NADP+ <=> dTDP-4-dehydro-beta-L-rhamnose + NADPH + H+ (R02777, EC 1.1.1.133). Catalysed by dTDP-4-dehydrorhamnose reductase: LPE509_02454.

CMP-Leg5Ac7Ac biosynthesis, UDP-BacNAc4NAc => CMP-Leg5Ac7Ac (module M01011, complete in this genome)
(1) UDP-N,N'-diacetylbacillosamine => 2,4-Diacetamido-2,4,6-trideoxy-D-mannopyranose. UDP-N,N'-diacetylbacillosamine + H2O <=> UDP + 2,4-Diacetamido-2,4,6-trideoxy-D-mannopyranose (R10187, EC 3.2.1.184). Catalysed by GDP/UDP-N,N'-diacetylbacillosamine 2-epimerase (hydrolysing): LPE509_02458.
(2) 2,4-Diacetamido-2,4,6-trideoxy-D-mannopyranose => N,N'-Diacetyllegionaminate. 2,4-Diacetamido-2,4,6-trideoxy-D-mannopyranose + Phosphoenolpyruvate + H2O <=> N,N'-Diacetyllegionaminate + Orthophosphate (R10304, EC 2.5.1.101). Catalysed by N,N'-diacetyllegionaminate synthase: LPE509_02459.
(3) N,N'-Diacetyllegionaminate => CMP-N,N'-diacetyllegionaminate. CTP + N,N'-Diacetyllegionaminate <=> CMP-N,N'-diacetyllegionaminate + Diphosphate (R10182, EC 2.7.7.82). Catalysed by CMP-N,N'-diacetyllegionaminic acid synthase: LPE509_02460.

GDP-Man biosynthesis, Fru-6P => GDP-Man (module M01000, complete in this genome)
(1) D-Fructose 6-phosphate <=> D-Mannose 6-phosphate. D-Mannose 6-phosphate <=> D-Fructose 6-phosphate (R00772, EC 5.3.1.8). Catalysed by mannose-1-phosphate guanylyltransferase / mannose-6-phosphate isomerase: LPE509_00138.
(2) D-Mannose 6-phosphate <=> D-Mannose 1-phosphate (R01818, EC 5.4.2.8). Catalysed by phosphomannomutase / phosphoglucomutase: LPE509_00575.
(3) D-Mannose 1-phosphate => GDP-mannose. GTP + D-Mannose 1-phosphate <=> Diphosphate + GDP-mannose (R00885, EC 2.7.7.13). Catalysed by mannose-1-phosphate guanylyltransferase / mannose-6-phosphate isomerase: LPE509_00138.

UDP-MurNAc biosynthesis, anhMurNAc => UDP-MurNAc (module M00996, partly present)
(1) 1,6-Anhydro-N-acetyl-beta-muramate => N-Acetylmuramic acid 6-phosphate. ATP + 1,6-Anhydro-N-acetyl-beta-muramate + H2O <=> ADP + N-Acetylmuramic acid 6-phosphate (R12755, EC 2.7.1.170). Catalysed by anhydro-N-acetylmuramic acid kinase: LPE509_01800.
(2) N-Acetylmuramic acid 6-phosphate => N-Acetylmuramate. Reaction R11785. No gene is listed for this step.
(3) N-Acetylmuramate => N-Acetylmuramic acid alpha-1-phosphate. N-Acetylmuramate + ATP <=> N-Acetylmuramic acid alpha-1-phosphate + ADP (R11024, EC 2.7.1.221). Catalysed by N-acetylmuramate 1-kinase: LPE509_02923.
(4) N-Acetylmuramic acid alpha-1-phosphate => UDP-N-acetylmuramate. N-Acetylmuramic acid alpha-1-phosphate + UTP <=> UDP-N-acetylmuramate + Diphosphate (R11025, EC 2.7.7.99). Catalysed by N-acetyl-alpha-D-muramate 1-phosphate uridylyltransferase: LPE509_02924.

UDP-Glc biosynthesis, Glc => UDP-Glc (module M00549, partly present)
(1) alpha-D-Glucose => alpha-D-Glucose 6-phosphate. ATP + alpha-D-Glucose <=> ADP + alpha-D-Glucose 6-phosphate (R01786, EC 2.7.1.2). Catalysed by glucokinase: LPE509_02803.
(2) alpha-D-Glucose 6-phosphate => D-Glucose 1-phosphate. D-Glucose 1-phosphate <=> alpha-D-Glucose 6-phosphate (R00959, EC 5.4.2.2). Catalysed by phosphomannomutase / phosphoglucomutase: LPE509_00575.
(3) D-Glucose 1-phosphate => UDP-glucose. Reaction R00289. No gene is listed for this step.

GDP-DDmanHep biosynthesis, sedoheptulose-7P => GDP-DDmanHep (module M01028, partly present)
(1) Sedoheptulose 7-phosphate <=> D-glycero-alpha-D-manno-Heptose 7-phosphate (R09769, EC 5.3.1.28). Catalysed by D-sedoheptulose 7-phosphate isomerase: LPE509_00013.
(2) D-glycero-alpha-D-manno-Heptose 7-phosphate => D-glycero-alpha-D-manno-Heptose 1,7-bisphosphate. Reaction R09770. No gene is listed for this step.
(3) D-glycero-alpha-D-manno-Heptose 1,7-bisphosphate => D-glycero-alpha-D-manno-Heptose 1-phosphate. D-glycero-alpha-D-manno-Heptose 1,7-bisphosphate + H2O <=> D-glycero-alpha-D-manno-Heptose 1-phosphate + Orthophosphate (R09771, EC 3.1.3.83). Catalysed by D-glycero-D-manno-heptose 1,7-bisphosphate phosphatase: LPE509_01348.
(4) D-glycero-alpha-D-manno-Heptose 1-phosphate => GDP-D-glycero-alpha-D-manno-heptose. Reaction R09772. No gene is listed for this step.

Further reactions
* Sedoheptulose 7-phosphate <=> D-glycero-beta-D-manno-Heptose 7-phosphate (R05645, EC 5.3.1.28). Catalysed by D-sedoheptulose 7-phosphate isomerase: LPE509_00013.
* D-glycero-beta-D-manno-Heptose 1,7-bisphosphate => D-glycero-beta-D-manno-Heptose 1-phosphate. D-glycero-beta-D-manno-Heptose 1,7-bisphosphate + H2O <=> D-glycero-beta-D-manno-Heptose 1-phosphate + Orthophosphate (R05647, EC 3.1.3.82). Catalysed by D-glycero-D-manno-heptose 1,7-bisphosphate phosphatase: LPE509_01348.
* CDP-4-dehydro-6-deoxy-D-glucose => CDP-4-dehydro-3,6-dideoxy-D-glucose. CDP-4-dehydro-3,6-dideoxy-D-glucose + NAD+ + H2O <=> CDP-4-dehydro-6-deoxy-D-glucose + NADH + H+ (R03391, EC 1.17.1.1). Catalysed by CDP-4-dehydro-6-deoxyglucose reductase, E3: LPE509_00079.
* CDP-4-dehydro-6-deoxy-D-glucose => CDP-4-dehydro-3,6-dideoxy-D-glucose. CDP-4-dehydro-3,6-dideoxy-D-glucose + NADP+ + H2O <=> CDP-4-dehydro-6-deoxy-D-glucose + NADPH + H+ (R03392, EC 1.17.1.1). Catalysed by CDP-4-dehydro-6-deoxyglucose reductase, E3: LPE509_00079.
* UDP-2-acetamido-2-deoxy-alpha-D-ribo-hex-3-uluronate => UDP-2-acetamido-3-amino-2,3-dideoxy-alpha-D-glucuronate. UDP-2-acetamido-2-deoxy-alpha-D-ribo-hex-3-uluronate + L-Glutamate <=> UDP-2-acetamido-3-amino-2,3-dideoxy-alpha-D-glucuronate + 2-Oxoglutarate (R10141, EC 2.6.1.98). Catalysed by UDP-2-acetamido-2-deoxy-ribo-hexuluronate aminotransferase: LPE509_01779.
* alpha-D-Glucose 6-phosphate <=> D-Fructose 6-phosphate (R13199, EC 5.3.1.9). Catalysed by glucose-6-phosphate isomerase: LPE509_02452.
* N-Acetyl-D-glucosamine => N-Acetyl-alpha-D-glucosamine 1-phosphate. N-Acetyl-D-glucosamine + ATP <=> N-Acetyl-alpha-D-glucosamine 1-phosphate + ADP (R08968, EC 2.7.1.162, 2.7.1.-). Catalysed by N-acetylmuramate 1-kinase: LPE509_02923.

Modules complete in this genome
* CMP-KDO biosynthesis, ribulose-5P => CMP-KDO (M00063)
* dTDP-L-Rha biosynthesis, Glc-1P => dTDP-L-Rha (M00793)
* UDP-GlcNAc biosynthesis, prokaryotes, Fru-6P => UDP-GlcNAc (M00909)
* UDP-MurNAc biosynthesis, Fru-6P => UDP-MurNAc (M00995)
* CMP-Leg5Ac7Ac biosynthesis, UDP-BacNAc4NAc => CMP-Leg5Ac7Ac (M01011)
* GDP-Man biosynthesis, Fru-6P => GDP-Man (M01000)
